One subsystem of output_orthofinder_from_IAI1 (PaulineGHG/aucomana), a genome-scale metabolic model of an organism or community that the file does not name: 6 reactions and 4 genes.

reaction | equation | compartment | EC | gene rule | PMID
adenosine deaminase | adenosine + H+ + H2O → inosine + ammonium | cytosol | - | LF82_0033 | -
purine-nucleoside phosphorylase | inosine + phosphate ⇌ hypoxanthine + α-D-ribose-1-phosphate | cytosol | - | LF82_0467 | -
purine-nucleoside phosphorylase | adenosine + phosphate ⇌ adenine + α-D-ribose-1-phosphate | cytosol | - | LF82_0467 | -
putative mutase | α-D-ribose-1-phosphate ⇌ D-ribose 5-phosphate | cytosol | - | (LF82_3289) or (LF82_0465) | -
purine-nucleoside phosphorylase | guanosine + phosphate ⇌ guanine + α-D-ribose-1-phosphate | cytosol | - | LF82_0467 | -
purine-nucleoside phosphorylase | xanthosine + phosphate → xanthine + α-D-ribose-1-phosphate | cytosol | - | LF82_0467 | -

Subsystem: purine ribonucleosides degradation